One subsystem of lane122s000516_shovill (franciscozorrilla/soil_auxo), a genome-scale metabolic model of an organism or community that the file does not name: 22 reactions and 15 genes.
The model file names no subsystems; reactions are grouped by the subsystem or pathway that their identifiers have in BiGG, VMH, KEGG or MetaCyc, so a group may be only a fragment of its pathway.

- S-Adenosyl-L-homocysteine + H2O => Adenine + S-Ribosyl-L-homocysteine in the cytosol. S-adenosylhomocysteine nucleosidase (EC 3.2.2.9), encoded by contig00002_280. Rhea 17805, 17806; KEGG R00194; MetaNetX MNXR95625.
- S-Ribosyl-L-homocysteine => 4,5-dihydroxy-2,3-pentanedione + L-Homocysteine in the cytosol. S-ribosylhomocysteine cleavage enzyme (EC 4.4.1.21), encoded by contig00005_99. Rhea 17753, 17754; KEGG R01291; MetaNetX MNXR104026.
- 4,5-dihydroxy-2,3-pentanedione => (2R,4S)-2-methyl-2,4-dihydroxydihydrofuran-3-one in the cytosol. 4,5-dihydroxy-2,3-pentanedione cyclization (spontaneous), spontaneous (no gene). Rhea 35155, 35156; MetaNetX MNXR97442.
- H2O + (2R,4S)-2-methyl-2,4-dihydroxydihydrofuran-3-one => (2R,4S)-2-methyl-2,3,3,4-tetrahydroxytetrahydrofuran in the cytosol. (2R,4S)-2-methyl-2,3,3,4-tetrahydroxytetrahydrofuran synthesis (spontaneous), spontaneous (no gene). Rhea 35159, 35160; MetaNetX MNXR101756.
- L-Homocysteine + L-Serine => L-Cystathionine + H2O in the cytosol. Cystathionine beta synthase (EC 4.2.1.22), encoded by contig00005_100. Rhea 10112, 10113; KEGG R01290; MetaNetX MNXR97019.
- L-Cystathionine + H2O => 2-Oxobutanoate + L-Cysteine + Ammonium in the cytosol. Cystathionine g lyase (EC 4.4.1.1), encoded by contig00002_482 or contig00005_101. Rhea 14005, 14006; KEGG R01001; MetaNetX MNXR97012.
- O Acetyl L homoserine + L-Cysteine <=> Acetate + L-Cystathionine + H+ in the cytosol. Metb1 (rev) (EC 2.5.1.48), encoded by contig00002_482. Rhea 30931, 30932; KEGG R03217; MetaNetX MNXR95637.
- L-Cystathionine + H2O => L-Homocysteine + Ammonium + Pyruvate in the cytosol. Cystathionine b-lyase (EC 4.4.1.8), encoded by contig00005_227 or contig00007_202. Rhea 13965, 13966; KEGG R01286; MetaNetX MNXR96469.
- 5-Methyltetrahydrofolate + L-Homocysteine => H+ + L-Methionine + 5,6,7,8-Tetrahydrofolate in the cytosol. Methionine synthase (EC 2.1.1.13), encoded by contig00007_205. Rhea 11172, 11173; KEGG R00946; MetaNetX MNXR101481.
- ATP + H2O + L-Methionine => S-Adenosyl-L-methionine + Phosphate + Diphosphate in the cytosol. Methionine adenosyltransferase (EC 2.5.1.6), encoded by contig00002_544. Rhea 21080, 21081; KEGG R00177; MetaNetX MNXR101407.
- H2O + L-Methionine => 2-Oxobutanoate + Methanethiol + Ammonium in the cytosol. Methionine g lyase (EC 4.4.1.11), encoded by contig00002_482. Rhea 23800, 23801; KEGG R00654; MetaNetX MNXR101474.
- Hydrogen peroxide + L-Methionine => H2O + L-Methionine Sulfoxide in the cytosol. Methionine oxidation (spontaneous), spontaneous (no gene). MetaNetX MNXR101479.
- L-Methionine Sulfoxide + Reduced thioredoxin => H2O + L-Methionine + Oxidized thioredoxin in the cytosol. L-methionine-S-oxide reductase (EC 1.8.4.13, 1.8.4.14), encoded by contig00002_396 or contig00005_175. KEGG R02025; MetaNetX MNXR101484.
- Hydrogen peroxide + L-Methionine => H2O + L-methionine-R-sulfoxide in the cytosol. Methionine oxidation 2 (spontaneous), spontaneous (no gene). MetaNetX MNXR138590.
- L-methionine-R-sulfoxide + Reduced thioredoxin => H2O + L-Methionine + Oxidized thioredoxin in the cytosol. L-methionine-R-sulfoxide reductase (EC 1.8.4.14), encoded by contig00002_396 or contig00005_175. KEGG R07608; MetaNetX MNXR138594.
- Hydrogen sulfide + O-Succinyl-L-homoserine <=> L-Homocysteine + Succinate + H+ in the cytosol. O succinylhomoserine lyase  H2S (EC 2.5.1.-, 2.5.1.48), encoded by contig00007_203. Rhea 27826, 27827; KEGG R01288; MetaNetX MNXR104382.
- Hydrogen sulfide + O-Succinyl-L-homoserine <=> H+ + L-Homocysteine + Succinate in the cytosol. O-succinylhomoserine lyase (H2S) (EC 2.5.1.-, 2.5.1.48), encoded by contig00002_482 or contig00003_271. Rhea 27826, 27827; KEGG R01288; MetaNetX MNXR104382.
- L-Cysteine + O-Succinyl-L-homoserine => L-Cystathionine + H+ + Succinate in the cytosol. O-succinylhomoserine lyase (L-cysteine) (EC 2.5.1.48), encoded by contig00002_482 or contig00003_271 or contig00007_203. Rhea 20397, 20398; KEGG R03260; MetaNetX MNXR104380.
- 1 2 dihydroxy 3 keto 5 methylthiopentene + O2 => 2-keto-4-methylthiobutyrate + Formate in the cytosol. 1 2 dihydroxy 3 keto 5 methylthiopentene dioxygenase  2 keto 4 methylthiobutyrate, encoded by contig00011_108. MetaNetX MNXR97494.
- Acetyl-CoA + L-Homoserine => O Acetyl L homoserine + Coenzyme A in the cytosol. Homoserine O trans acetylase (EC 2.3.1.31), encoded by contig00003_270 or contig00003_271. Rhea 13701, 13702; KEGG R01776; MetaNetX MNXR100736.
- O Acetyl L homoserine + Hydrogen sulfide => Acetate + H+ + L-Homocysteine in the cytosol. O acetylhomoserine  thiol  lyase (EC 2.5.1.49), encoded by contig00002_482 or contig00003_271. Rhea 27822, 27823; KEGG R01287; MetaNetX MNXR95631.
- H2O + O-Succinyl-L-homoserine => 2-Oxobutanoate + H+ + Ammonium + Succinate in the cytosol. O succinylhomoserine lyase  elimination   reversible (EC 2.5.1.48, 4.2.99.9), encoded by contig00002_482 or contig00007_203. KEGG R00999; MetaNetX MNXR104384.

Genes: contig00002_280, contig00002_482, contig00003_271, contig00005_101, contig00005_227, contig00007_202, contig00005_100, contig00011_108, contig00003_270, contig00002_544, contig00007_205, contig00002_396, contig00005_175, contig00005_99, contig00007_203

Subsystem: Methionine Metabolism